One subsystem of filtered-Reactions.tbl (DriesClose/Validation-PaRMMoSaHN), a genome-scale metabolic model of an organism or community that the file does not name: 22 reactions and 9 genes.

- NAD + Ethanol ⇌ H+ + NADH + Acetaldehyde in the cytosol. Ethanol:NAD+ oxidoreductase (EC 1.1.1.1), encoded by EGBHEG_02120 or EGBHEG_22150 or EGBHEG_23635.
- H2O + NAD + Acetaldehyde → 2 H+ + NADH + Acetate in the cytosol. Acetaldehyde:NAD+ oxidoreductase (EC 1.2.1.3, 1.1.1.70), encoded by EGBHEG_12345.
- 2 H+ + NADH + beta-Alanine ⇌ H2O + NAD + 3-Aminopropanal in the cytosol. 3-aminopropanal:NAD+ oxidoreductase (EC 1.2.1.3, 1.1.1.70), encoded by EGBHEG_12345.
- NAD + Glycerol ⇌ H+ + NADH + D-Glyceraldehyde in the cytosol. Glycerol:NAD+ oxidoreductase (EC 1.1.1.1), encoded by EGBHEG_00935 or EGBHEG_01455 or EGBHEG_02120 or EGBHEG_03285 or EGBHEG_11475 or EGBHEG_22150 or EGBHEG_23635.
- NAD + Retinol ⇌ H+ + NADH + Retinal in the cytosol. Retinol:NAD+ oxidoreductase (EC 1.1.1.1), encoded by EGBHEG_02120 or EGBHEG_22150 or EGBHEG_23635.
- H+ + NADH + Propanal ⇌ NAD + Optal in the cytosol. Propane-1,3-diol:NAD+ 1-oxidoreductase (EC 1.1.1.1), encoded by EGBHEG_02120 or EGBHEG_09470 or EGBHEG_12345 or EGBHEG_22150 or EGBHEG_23635.
- NAD + 2-phenylethanol ⇌ H+ + NADH + alpha-Tolualdehyde in the cytosol. Phenylethylalcohol:NAD+ oxidoreductase (EC 1.1.1.1), encoded by EGBHEG_02120 or EGBHEG_22150 or EGBHEG_23635.
- H2O + NAD + Protocatechuatealdehyde ⇌ 2 H+ + NADH + Homoprotocatechuate in the cytosol. 3,4-Dihydroxyphenylacetaldehyde:NAD+ oxidoreductase (EC 1.2.1.3, 1.1.1.70), encoded by EGBHEG_12345.
- NAD + Tyrosol ⇌ H+ + NADH + 4-Hydroxyphenylacetaldehyde in the cytosol. 4-Hydroxyphenylethanol:NAD+ oxidoreductase (EC 1.1.1.1), encoded by EGBHEG_02120 or EGBHEG_22150 or EGBHEG_23635.
- NAD + 5beta-Cholestane-3alpha,7alpha,26-triol ⇌ H+ + NADH + 3alpha,7alpha-Dihydroxy-5beta-cholestan-26-al in the cytosol. rxn03282 (EC 1.1.1.1), encoded by EGBHEG_02120 or EGBHEG_22150 or EGBHEG_23635.
- NAD + 3,4-Dihydroxyphenylethyleneglycol ⇌ H+ + NADH + 3,4-Dihydroxymandelaldehyde in the cytosol. 3,4-Dihydroxyphenylethyleneglycol:NAD+ oxidoreductase (EC 1.1.1.1), encoded by EGBHEG_02120 or EGBHEG_22150 or EGBHEG_23635.
- H2O + NAD + 3,4-Dihydroxymandelaldehyde ⇌ 2 H+ + NADH + Dihydroxymandelic acid in the cytosol. 3,4-Dihydroxymandelaldehyde:NAD+ oxidoreductase (EC 1.2.1.3, 1.1.1.70), encoded by EGBHEG_12345.
- H2O + NAD + 3-Methoxy-4-hydroxyphenylglycolaldehyde ⇌ 2 H+ + NADH + Vanillylmandelic acid in the cytosol. 3-Methoxy-4-hydroxyphenylglycolaldehyde:NAD+ oxidoreductase (EC 1.2.1.3, 1.1.1.70), encoded by EGBHEG_12345.
- NAD + Isoamyl alcohol ⇌ H+ + NADH + 3-Methylbutanal in the cytosol. 3-Methylbutanol:NAD(P) oxidoreductase (EC 1.1.1.1), encoded by EGBHEG_02120 or EGBHEG_22150 or EGBHEG_23635.
- NAD + 1-Naphthalenemethanol ⇌ H+ + NADH + 1-Naphthaldehyde in the cytosol. 1-hydroxymethylnaphthalene:NAD+ oxidoreductase (EC 1.1.1.1), encoded by EGBHEG_02120 or EGBHEG_22150 or EGBHEG_23635.
- NAD + (2-Naphthyl)methanol ⇌ H+ + NADH + 2-Naphthaldehyde in the cytosol. (2-naphthyl)methanol:NAD+ oxidoreductase (EC 1.1.1.1), encoded by EGBHEG_02120 or EGBHEG_22150 or EGBHEG_23635.
- H+ + NADH + Chloral hydrate → H2O + NAD + Trichloroethanol in the cytosol. Trichloroethanol:NAD+ oxidoreductase (EC 1.1.1.1), encoded by EGBHEG_02120 or EGBHEG_22150 or EGBHEG_23635.
- H+ + NADH + Aldophosphamide ⇌ NAD + Alcophosphamide in the cytosol. alcophosphamide:NAD+ oxidoreductase (EC 1.1.1.1), encoded by EGBHEG_02120 or EGBHEG_22150 or EGBHEG_23635.
- NAD + 2-Phenyl-1,3-propanediol monocarbamate ⇌ H+ + NADH + 3-Carbamoyl-2-phenylpropionaldehyde in the cytosol. 2-phenyl-1,3-propanediol monocarbamate:NAD+ oxidoreductase (EC 1.1.1.1), encoded by EGBHEG_02120 or EGBHEG_22150 or EGBHEG_23635.
- NAD + 4-Hydroxy-5-phenyltetrahydro-1,3-oxazin-2-one ⇌ H+ + NADH + 5-Phenyl-1,3-oxazinane-2,4-dione in the cytosol. 4-hydroxy-5-phenyltetrahydro-1,3-oxazin-2-one:NAD+ oxidoreductase (EC 1.1.1.1), encoded by EGBHEG_02120 or EGBHEG_22150 or EGBHEG_23635.
- NAD + trans-3-Chloro-2-propene-1-ol ⇌ H+ + NADH + 3-Chloroallyl aldehyde in the cytosol. trans-3-Chloro-2-propene-1-ol:NAD+ oxidoreductase (EC 1.1.1.1), encoded by EGBHEG_02120 or EGBHEG_22150 or EGBHEG_23635.
- NAD + cis-3-Chloro-2-propene-1-ol ⇌ H+ + NADH + cis-3-Chloroallyl aldehyde in the cytosol. cis-3-Chloro-2-propene-1-ol:NAD+ oxidoreductase (EC 1.1.1.1), encoded by EGBHEG_02120 or EGBHEG_22150 or EGBHEG_23635.

Subsystem: L-tryptophan degradation V (side chain pathway)